One subsystem of AGORA 1.03 Aeromonas caviae Ae398, a genome-scale metabolic model of Aeromonas caviae Ae398: 156 reactions and 103 genes.

1. Demand for ATP, Cytosolic
   ATP + Water -> ADP + proton + hydrogenphosphate  (cytosol)

2. DNA replication
   -> DNA replication  (cytosol)
   Genes: g.3542.peg.895 and g.3542.peg.1550 and unknown gene and g.3542.peg.3303 and g.3542.peg.3429 and g.3542.peg.386 and g.3542.peg.295 and g.3542.peg.1172 and g.3542.peg.3969 and unknown gene and (g.3542.peg.530 or g.3542.peg.3220) and g.3542.peg.394 and g.3542.peg.3794 and g.3542.peg.3119 and unknown gene and g.3542.peg.3274 and g.3542.peg.1922 and unknown gene and g.3542.peg.998 and g.3542.peg.1418 and g.3542.peg.147 and g.3542.peg.2149 and g.3542.peg.1048

3. Protein biosynthesis
   -> Protein biosynthesis  (cytosol)
   Genes: g.3542.peg.976 and g.3542.peg.429 and g.3542.peg.1945 and g.3542.peg.1225 and g.3542.peg.3302 and g.3542.peg.2997 and g.3542.peg.1301 and g.3542.peg.3491 and g.3542.peg.2539 and g.3542.peg.3056 and g.3542.peg.3678 and g.3542.peg.2983 and g.3542.peg.732 and g.3542.peg.2676 and g.3542.peg.2295 and (g.3542.peg.4026 or g.3542.peg.749) and g.3542.peg.2511 and g.3542.peg.3400 and g.3542.peg.2737 and g.3542.peg.2141 and g.3542.peg.2510 and g.3542.peg.2439 and g.3542.peg.3078 and g.3542.peg.3994 and (g.3542.peg.2880 or g.3542.peg.101) and g.3542.peg.3160 and g.3542.peg.2566 and g.3542.peg.1091 and g.3542.peg.2267 and g.3542.peg.2361 and g.3542.peg.2464 and g.3542.peg.2974 and unknown gene and g.3542.peg.2767 and g.3542.peg.2155 and g.3542.peg.1197 and unknown gene and g.3542.peg.3550 and g.3542.peg.936 and g.3542.peg.3243 and unknown gene and g.3542.peg.2075 and g.3542.peg.1451 and g.3542.peg.1949 and g.3542.peg.2842 and (g.3542.peg.1915 or g.3542.peg.3959) and g.3542.peg.2066 and g.3542.peg.2810 and g.3542.peg.1969 and g.3542.peg.3507 and g.3542.peg.2126 and g.3542.peg.2515 and g.3542.peg.3981 and g.3542.peg.2090 and g.3542.peg.2811 and g.3542.peg.2837 and g.3542.peg.3432 and g.3542.peg.4020 and g.3542.peg.2492 and g.3542.peg.697 and g.3542.peg.2330 and g.3542.peg.1429 and g.3542.peg.3170 and g.3542.peg.868 and g.3542.peg.2634 and g.3542.peg.3144 and unknown gene and g.3542.peg.1583 and g.3542.peg.3843 and unknown gene and g.3542.peg.3125 and g.3542.peg.3259 and g.3542.peg.3256 and g.3542.peg.2238 and unknown gene and g.3542.peg.179 and unknown gene

4. RNA transcription
   -> RNA transcription  (cytosol)
   Genes: g.3542.peg.2186 and g.3542.peg.2364 and g.3542.peg.3468 and g.3542.peg.3083 and g.3542.peg.3459 and unknown gene and g.3542.peg.2839 and g.3542.peg.2110 and g.3542.peg.2119 and g.3542.peg.3121 and unknown gene and g.3542.peg.466 and unknown gene

Boundary reactions, cytosol, leaves the system: 2-(Hydroxymethyl)phenol; 5-deoxyribose; 5-Methylthio-D-ribose; L-homocysteine.

Boundary reactions, cytosol, both ways: 4,5-dihydroxy-2,3-pentanedione; Produced biomass.

Boundary reactions, extracellular space, both ways: meso-2,6-Diaminoheptanedioate; 2-Hydroxyphenylacetate; L-dopa; 3-methyl-2-oxopentanoate; 4-Aminobenzoate; 4-hydroxybenzoate; 5-hydroxy-L-tryptophan; acetate; acetaldehyde; N-acetyl-D-glucosamine; Adenosine; Adenosylcobalamin; L-alanine; L-alanyl-L-aspartate; L-alanyl-L-glutamine; L-alanyl-L-glutamate; L-alanylglycine; L-alanyl-L-histidine; L-alanyl-L-leucine; L-alanyl-L-threonine; L-arabinose; Arbutin; L-argininium(1+); Arsenobetaine; L-asparagine; L-aspartate(1-); calcium(2+); Cob(I)alamin; Cob(II)alamin; Cadmium; cellobiose; L-cysteinylglycine; Choline; Citrate; Chloride; carbon dioxide; Co2+; Cu2+; L-cysteine; Cytidine; 2-deoxyadenosine; Deoxycytidine; Deoxyguanosine; Deoxyinosine; dopaminium(1+); 2-deoxy-D-ribose; Deoxyuridine; ethanol; Fe2+; Fe3+; Ferrichrome; Formate; D-Fructose; Fumarate; D-Galactose; galactitol; D-Glucosamine; glycolaldehyde; D-glucose; L-glutamine; L-glutamate(1-); Glycine; Glycyl-L-asparagine; Glycyl-L-aspartate; glycine betaine; Glycerol; Glycerol 3-phosphate; Gly-Cys; Glycyl-L-glutamine; Glycyl-L-glutamate; Glycylleucine; Glycyl-L-methionine; Glycylphenylalanine; Glycylproline; Glycyl-L-tyrosine; Reduced glutathione; Guanine; proton; Water; Hydrogen sulfide; Hexadecanoate (n-C16:0); Hg2+; L-histidine; histamium; Hypoxanthine; L-isoleucine; Indole; Inosine; potassium; (R)-lactate; (S)-lactate; L-leucine; L-lysinium(1+); Maltose; Maltohexaose; maltotriose; D-Mannose; D-Methionine; L-methionine; L-methionyl-L-alanine; L-methionine-R-sulfoxide; L-Methionine Sulfoxide; magnesium; Mn2+; D-Mannitol; Sodium; Nicotinate; Ammonium; O2; octadecanoate (n-C18:0); Ornithine; Lead; L-phenylalanine; hydrogenphosphate; (R)-Pantothenate; propionate; Diphosphate; Phenylpropanoate; L-proline; Putrescine; Pyridoxamine; Pyridoxal; Pyridoxine; D-ribose; Salicin; D-glucitol; L-serine; sulfate; Spermidine; serotonin(1+); Succinate; Sucrose; Thiamin; L-threonine; Thymidine; Trehalose; L-tryptophan; tryptaminium; thiosulfate(2-); tetradecanoate (n-C14:0); tyraminium; L-tyrosine; uracil; Uridine; L-valine; Zinc.

Subsystem: Exchange/demand reaction